One subsystem of NT5051 (franciscozorrilla/melanie_screen_GEMs), a genome-scale metabolic model of an organism or community that the file does not name: 24 reactions and 27 genes.
The model file names no subsystems; reactions are grouped by the subsystem or pathway that their identifiers have in BiGG, VMH, KEGG or MetaCyc, so a group may be only a fragment of its pathway.

1. 3-deoxy-D-arabino-heptulosonate 7-phosphate synthetase, EC 2.5.1.54
   D-Erythrose 4-phosphate + H2O + Phosphoenolpyruvate -> 2-Dehydro-3-deoxy-D-arabino-heptonate 7-phosphate + Phosphate  (cytosol)
   Genes: NZ_JAHOKL010000006_1_43

2. 3-dehydroquinate synthase, EC 4.2.3.4
   2-Dehydro-3-deoxy-D-arabino-heptonate 7-phosphate -> 3-Dehydroquinate + Phosphate  (cytosol)
   Genes: NZ_JAHOKL010000002_1_318 or NZ_JAHOKL010000005_1_46

3. 3-dehydroquinate dehydratase, irreversible, EC 4.2.1.10
   3-Dehydroquinate -> 3-Dehydroshikimate + H2O  (cytosol)
   Genes: NZ_JAHOKL010000003_1_168

4. Shikimate dehydrogenase, EC 1.1.1.282
   3-Dehydroshikimate + H+ + NADPH <-> NADP+ + Shikimate  (cytosol)
   Genes: NZ_JAHOKL010000009_1_33

5. Shikimate kinase, EC 2.7.1.71
   ATP + Shikimate -> ADP + H+ + Shikimate 5-phosphate  (cytosol)
   Genes: NZ_JAHOKL010000002_1_318

6. 3-phosphoshikimate 1-carboxyvinyltransferase, EC 2.5.1.19
   Phosphoenolpyruvate + Shikimate 5-phosphate <-> 5-O-(1-Carboxyvinyl)-3-phosphoshikimate + Phosphate  (cytosol)
   Genes: NZ_JAHOKL010000005_1_39

7. Chorismate synthase, EC 4.2.3.5
   5-O-(1-Carboxyvinyl)-3-phosphoshikimate -> Chorismate + Phosphate  (cytosol)
   Genes: NZ_JAHOKL010000006_1_172

8. Anthranilate synthase, EC 4.1.3.27
   Chorismate + L-Glutamine -> Anthranilate + L-Glutamate + H+ + Pyruvate  (cytosol)
   Genes: NZ_JAHOKL010000005_1_41 or NZ_JAHOKL010000015_1_5 or NZ_JAHOKL010000015_1_6 or NZ_JAHOKL010000015_1_7 or (NZ_JAHOKL010000015_1_5 and NZ_JAHOKL010000015_1_6)

9. Anthranilate phosphoribosyltransferase, EC 2.4.2.18
   Anthranilate + 5-Phospho-alpha-D-ribose 1-diphosphate -> Diphosphate + N-(5-Phospho-D-ribosyl)anthranilate  (cytosol)
   Genes: NZ_JAHOKL010000015_1_5 or NZ_JAHOKL010000015_1_7

10. Phosphoribosylanthranilate isomerase (irreversible), EC 5.3.1.24
   N-(5-Phospho-D-ribosyl)anthranilate -> 1-(2-Carboxyphenylamino)-1-deoxy-D-ribulose 5-phosphate  (cytosol)
   Genes: NZ_JAHOKL010000015_1_9

11. Indole-3-glycerol-phosphate synthase, EC 4.1.1.48
   1-(2-Carboxyphenylamino)-1-deoxy-D-ribulose 5-phosphate + H+ -> C'-(3-Indolyl)-glycerol 3-phosphate + CO2 + H2O  (cytosol)
   Genes: NZ_JAHOKL010000015_1_8

12. Tryptophan synthase (indoleglycerol phosphate), EC 4.2.1.20
   C'-(3-Indolyl)-glycerol 3-phosphate + L-Serine -> Glyceraldehyde 3-phosphate + H2O + L-Tryptophan  (cytosol)
   Genes: NZ_JAHOKL010000015_1_10 or NZ_JAHOKL010000015_1_4 or (NZ_JAHOKL010000004_1_161 and NZ_JAHOKL010000015_1_10) or (NZ_JAHOKL010000004_1_161 and NZ_JAHOKL010000015_1_4) or (NZ_JAHOKL010000015_1_10 and NZ_JAHOKL010000015_1_4)

13. Tryptophanase (L-tryptophan), EC 4.1.99.1
   H2O + L-Tryptophan <-> Indole + Ammonium + Pyruvate  (cytosol)
   Genes: NZ_JAHOKL010000004_1_257

14. Tryptophan synthase (indole), EC 4.2.1.20
   Indole + L-Serine -> H2O + L-Tryptophan  (cytosol)
   Genes: NZ_JAHOKL010000004_1_161 or NZ_JAHOKL010000015_1_4

15. Tryptophan synthase (indoleglycerol phosphate), EC 4.2.1.20
   C'-(3-Indolyl)-glycerol 3-phosphate -> Glyceraldehyde 3-phosphate + Indole  (cytosol)
   Genes: NZ_JAHOKL010000015_1_10

16. Phenylalanine transaminase, EC 2.6.1.9
   2-Oxoglutarate + L-Phenylalanine <-> L-Glutamate + Phenylpyruvate  (cytosol)
   Genes: NZ_JAHOKL010000002_1_8 or NZ_JAHOKL010000004_1_5 or NZ_JAHOKL010000006_1_44 or NZ_JAHOKL010000016_1_16

17. Tyrosine transaminase, EC 2.6.1.1, 2.6.1.5, 2.6.1.57
   2-Oxoglutarate + L-Tyrosine <-> 3-(4-Hydroxyphenyl)pyruvate + L-Glutamate  (cytosol)
   Genes: NZ_JAHOKL010000002_1_8 or NZ_JAHOKL010000004_1_5 or NZ_JAHOKL010000006_1_44 or NZ_JAHOKL010000016_1_16

18. Indolepyruvate ferredoxin oxidoreductase (hydroxyphenylpyvurate)
   3-(4-Hydroxyphenyl)pyruvate + CoA + Ferredoxin (oxidized form 4:2) <-> CO2 + H+ + 4 Hydroxyphenylacetyl CoA C29H42N7O18P3S + Ferredoxin (reduced form 4:2)  (cytosol)
   Genes: NZ_JAHOKL010000001_1_149 or (NZ_JAHOKL010000001_1_228 and NZ_JAHOKL010000001_1_230 and NZ_JAHOKL010000001_1_231)

19. Indolepyruvate ferredoxin oxidoreductase (phenylpyvurate)
   CoA + Phenylpyruvate + Ferredoxin (oxidized form 4:2) <-> CO2 + H+ + Phenylacetyl-CoA + Ferredoxin (reduced form 4:2)  (cytosol)
   Genes: NZ_JAHOKL010000001_1_149 or (NZ_JAHOKL010000001_1_228 and NZ_JAHOKL010000001_1_230 and NZ_JAHOKL010000001_1_231)

20. Indolepyruvate ferredoxin oxidoreductase
   CoA + Indolepyruvate + Ferredoxin (oxidized form 4:2) <-> CO2 + H+ + Ferredoxin (reduced form 4:2) + S-2-(indol-3-yl)acetyl-CoA  (cytosol)
   Genes: NZ_JAHOKL010000001_1_149 or (NZ_JAHOKL010000001_1_228 and NZ_JAHOKL010000001_1_230 and NZ_JAHOKL010000001_1_231)

21. Chorismate mutase, EC 5.4.99.5
   Chorismate -> Prephenate  (cytosol)
   Genes: NZ_JAHOKL010000006_1_42 or NZ_JAHOKL010000006_1_43 or NZ_JAHOKL010000006_1_45

22. Prephenate dehydrogenase, EC 1.3.1.12
   NAD+ + Prephenate -> 3-(4-Hydroxyphenyl)pyruvate + CO2 + NADH  (cytosol)
   Genes: NZ_JAHOKL010000006_1_42

23. Prephenate dehydratase, EC 4.2.1.91
   H+ + Prephenate -> CO2 + H2O + Phenylpyruvate  (cytosol)
   Genes: NZ_JAHOKL010000006_1_45

24. Indole 3 pyruvate decarboxylase, EC 4.1.1.74
   H+ + Indolepyruvate <-> CO2 + Indole 3 acetaldehyde  (cytosol)

Genes: NZ_JAHOKL010000015_1_5, NZ_JAHOKL010000015_1_7, NZ_JAHOKL010000005_1_41, NZ_JAHOKL010000015_1_6, NZ_JAHOKL010000006_1_42, NZ_JAHOKL010000006_1_43, NZ_JAHOKL010000006_1_45, NZ_JAHOKL010000006_1_172, NZ_JAHOKL010000002_1_318, NZ_JAHOKL010000005_1_46, NZ_JAHOKL010000003_1_168, NZ_JAHOKL010000015_1_8, NZ_JAHOKL010000001_1_149, NZ_JAHOKL010000001_1_228, NZ_JAHOKL010000001_1_230, NZ_JAHOKL010000001_1_231, NZ_JAHOKL010000002_1_8, NZ_JAHOKL010000004_1_5, NZ_JAHOKL010000006_1_44, NZ_JAHOKL010000016_1_16, NZ_JAHOKL010000015_1_9, NZ_JAHOKL010000005_1_39, NZ_JAHOKL010000009_1_33, NZ_JAHOKL010000004_1_257, NZ_JAHOKL010000015_1_10, NZ_JAHOKL010000015_1_4, NZ_JAHOKL010000004_1_161

Subsystem: Tyrosine, Tryptophan, and Phenylalanine Metabolism